# Monobactam biosynthesis - Helicobacter pylori UM299
KEGG pathway hpym00261
Organism: Helicobacter pylori UM299 (Prokaryotes > Bacteria > Campylobacterota > Helicobacter)
Projected from a reference pathway through KEGG orthologs, so not all of it need apply to this organism.
Class: Metabolism > Biosynthesis of other secondary metabolites

Reactions
  L-Aspartate => 4-Phospho-L-aspartate. ATP + L-Aspartate <=> ADP + 4-Phospho-L-aspartate (R00480, EC 2.7.2.4). Catalysed by aspartate kinase: K749_07640.
  Pyruvate + L-Aspartate 4-semialdehyde => (2S,4S)-4-Hydroxy-2,3,4,5-tetrahydrodipicolinate. L-Aspartate 4-semialdehyde + Pyruvate <=> (2S,4S)-4-Hydroxy-2,3,4,5-tetrahydrodipicolinate + H2O (R10147, EC 4.3.3.7). Catalysed by 4-hydroxy-tetrahydrodipicolinate synthase: K749_03460.
  (2S,4S)-4-Hydroxy-2,3,4,5-tetrahydrodipicolinate => 2,3,4,5-Tetrahydrodipicolinate. 2,3,4,5-Tetrahydrodipicolinate + NAD+ + H2O <=> (2S,4S)-4-Hydroxy-2,3,4,5-tetrahydrodipicolinate + NADH + H+ (R04198, EC 1.17.1.8). Catalysed by 4-hydroxy-tetrahydrodipicolinate reductase: K749_01250.
  (2S,4S)-4-Hydroxy-2,3,4,5-tetrahydrodipicolinate => 2,3,4,5-Tetrahydrodipicolinate. 2,3,4,5-Tetrahydrodipicolinate + NADP+ + H2O <=> (2S,4S)-4-Hydroxy-2,3,4,5-tetrahydrodipicolinate + NADPH + H+ (R04199, EC 1.17.1.8). Catalysed by 4-hydroxy-tetrahydrodipicolinate reductase: K749_01250.

Other genes on the map
  K749_07830: aspartate-semialdehyde dehydrogenase [K00133; EC 1.2.1.11]
